Pentose phosphate pathway in Lactococcus garvieae Tac2
Subsystem of AGORA2 Lactococcus garvieae Tac2, a genome-scale metabolic model of Lactococcus garvieae Tac2, version 2.01. It holds 21 reactions and 31 genes.
Reactions are grouped by the subsystem they have in other AGORA2 strains.

1. 5-dehydro-D-gluconate reductase (5DGLCNR), EC 1.1.1.69
   5-Dehydro-D-gluconate + H+ + NADPH <=> D-gluconate + NADP+  (cytoplasm)
   Genes: WP_003134080.1

2. gluconokinase (GNK), EC 2.7.1.12
   ATP + D-gluconate => 6-Phospho-D-gluconate + ADP + H+  (cytoplasm)
   Genes: C268_RS0100050 or C268_RS0100050

3. Phosphogluconate Dehydrogenase (GND), EC 1.1.1.351, 1.1.1.44
   6-Phospho-D-gluconate + NADP+ => CO2 + NADPH + D-ribulose 5-phosphate(2-)  (cytoplasm)
   Genes: 1229518.3.2048_18.peg or 1229518.3.9_18.peg

4. Ribulose 5-Phosphate 3-Epimerase (RPE), EC 5.1.3.1
   D-ribulose 5-phosphate(2-) <=> D-xylulose 5-phosphate(2-)  (cytoplasm)
   Genes: rpe [WP_003133398.1] or C268_RS0109790 or C268_RS0101755 or WP_003133685.1

5. D-xylulose-5-phosphate:thiamin diphosphate glycolaldehydetransferase (TDPGAT)
   H+ + Thiamine diphosphate + D-xylulose 5-phosphate(2-) <=> alpha,beta-Dihydroxyethyl-ThDP + Glyceraldehyde 3-phosphate  (cytoplasm)
   Genes: WP_004258826.1

6. 2-Deoxy-D-ribose-5-phosphate acetaldehyde-lyase (DRPAr), EC 4.1.2.4
   2-deoxy-D-ribose 5-phosphate(2-) <=> Acetaldehyde + Glyceraldehyde 3-phosphate  (cytoplasm)
   Genes: C268_RS0107760

7. 2-dehydro-3-deoxy-D-gluconate-6-phosphate (EDA_R), EC 4.1.2.14
   2-Dehydro-3-deoxy-D-gluconate 6-phosphate <=> Glyceraldehyde 3-phosphate + Pyruvate  (cytoplasm)
   Genes: 1229518.3.712_1.peg

8. Transketolase (TKT1), EC 2.2.1.1
   alpha-D-Ribose 5-phosphate + D-xylulose 5-phosphate(2-) <=> Glyceraldehyde 3-phosphate + Sedoheptulose 7-phosphate  (cytoplasm)
   Genes: 1229518.3.743_42.peg

9. Transketolase (TKT2), EC 2.2.1.1
   D-Erythrose 4-phosphate + D-xylulose 5-phosphate(2-) <=> D-Fructose 6-phosphate + Glyceraldehyde 3-phosphate  (cytoplasm)
   Genes: 1229518.3.743_42.peg

10. ATPSedoheptulose 7-phosphate 1-phosphotransferase (PFK_3), EC 2.7.1.11
   ATP + Sedoheptulose 7-phosphate => ADP + H+ + Sedoheptulose 1,7-bisphosphate  (cytoplasm)
   Genes: C268_RS0104435 or C268_RS0102590 or C268_RS0109115

11. Sedoheptulose 1,7-bisphosphate D-glyceraldehyde-3-phosphate-lyase (FBA3), EC 4.1.2.13
   Sedoheptulose 1,7-bisphosphate <=> Dihydroxyacetone phosphate + D-Erythrose 4-phosphate  (cytoplasm)
   Genes: C268_RS0102505 or C268_RS0102935

12. Ribose-5-Phosphate Isomerase (RPI), EC 5.3.1.6
   alpha-D-Ribose 5-phosphate <=> D-ribulose 5-phosphate(2-)  (cytoplasm)
   Genes: 1229518.3.1350_39.peg

13. Deoxyribokinase (DRBK), EC 2.7.1.15
   ATP + 2-deoxy-D-ribose => 2-deoxy-D-ribose 5-phosphate(2-) + ADP + H+  (cytoplasm)
   Genes: C268_RS0108235 or WP_004257348.1

14. 2-Deoxy-D-Ribose 1-Phosphate 1, 5-Phosphomutase Ec:5.4.2.7 (r0570)
   2-Deoxy-D-ribose 1-phosphate <=> 2-deoxy-D-ribose 5-phosphate(2-)  (cytoplasm)
   Genes: C268_RS0106055 or WP_004258144.1

15. beta-D-Glucose-6-phosphateNADP+ 1-oxoreductase (G6PBDH), EC 1.1.1.49
   beta-D-glucose 6-phosphate + NADP+ <=> 6-phospho-D-glucono-1,5-lactone + H+ + NADPH  (cytoplasm)
   Genes: 1229518.3.1342_46.peg

16. 6-Phosphogluconolactonase (PGL), EC 3.1.1.31
   6-phospho-D-glucono-1,5-lactone + H2O => 6-Phospho-D-gluconate + H+  (cytoplasm)
   Genes: 1229518.3.1298_32.peg

17. glucose 6-phosphate dehydrogenase (G6PDH2)
   D-Glucose 6-phosphate + NADP+ => 6-phospho-D-glucono-1,5-lactone + H+ + NADPH  (cytoplasm)
   Genes: 1229518.3.1342_46.peg

18. ATP:Sedoheptulose 1-Phosphotransferase (HMR_9800), EC 2.7.1.3
   Sedoheptulose + ATP <=> Sedoheptulose 1-phosphate + ADP + H+  (cytoplasm)
   Genes: C268_RS0107740

19. Phosphopentomutase (PPM), EC 5.4.2.-, 5.4.2.2, 5.4.2.7
   alpha-D-Ribose 1-phosphate <=> alpha-D-Ribose 5-phosphate  (cytoplasm)
   Genes: C268_RS0106055 or WP_004258144.1 or C268_RS0105085 or pgmB [WP_004258838.1]

20. Phosphoribosylpyrophosphate Synthetase (PRPPS), EC 2.7.6.1
   ATP + alpha-D-Ribose 5-phosphate <=> AMP + H+ + 5-Phospho-alpha-D-ribose 1-diphosphate  (cytoplasm)
   Genes: I6G86_RS05770 [WP_004256224.1] or C268_RS0102740 or C268_RS0110395 or I6G86_RS00645 [WP_016171021.1]

21. Ribokinase (RBK), EC 2.7.1.15
   ATP + D-ribose => ADP + H+ + alpha-D-Ribose 5-phosphate  (cytoplasm)
   Genes: WP_004257348.1 or C268_RS0108235